A KEGG organism pathway
Organism: Actinomyces sp. HMT897 (Prokaryotes > Bacteria > Actinomycetota > Actinomyces)
Projected from a reference pathway through KEGG orthologs, so not all of it need apply to this organism.
Only part of this genome's gene assignments is listed here.

[Reaction sequence 1]
(1) Pyruvate + Thiamin diphosphate => 2-(alpha-Hydroxyethyl)thiamine diphosphate. Pyruvate + Thiamin diphosphate <=> 2-(alpha-Hydroxyethyl)thiamine diphosphate + CO2 (R00014, EC 1.2.4.1). Catalysed by pyruvate dehydrogenase E1 component: aceE (JJJ15_01830).
(2) 2-(alpha-Hydroxyethyl)thiamine diphosphate + Enzyme N6-(lipoyl)lysine <=> [Dihydrolipoyllysine-residue acetyltransferase] S-acetyldihydrolipoyllysine + Thiamin diphosphate (R03270, EC 1.2.4.1). Catalysed by pyruvate dehydrogenase E1 component: aceE.
(3) [Dihydrolipoyllysine-residue acetyltransferase] S-acetyldihydrolipoyllysine => Acetyl-CoA + Enzyme N6-(dihydrolipoyl)lysine. Acetyl-CoA + Enzyme N6-(dihydrolipoyl)lysine <=> CoA + [Dihydrolipoyllysine-residue acetyltransferase] S-acetyldihydrolipoyllysine (R02569, EC 2.3.1.12). Catalysed by pyruvate dehydrogenase E2 component (dihydrolipoyllysine-residue acetyltransferase): sucB (JJJ15_01395).
  Alternative to steps 1-3: Pyruvate => Acetyl-CoA. Pyruvate + CoA + NAD+ <=> Acetyl-CoA + CO2 + NADH + H+ (R00209, EC 1.2.1.104). Catalysed by pyruvate dehydrogenase E1 component: aceE; dihydrolipoyl dehydrogenase: lpdA (JJJ15_01390); pyruvate dehydrogenase E2 component (dihydrolipoyllysine-residue acetyltransferase): sucB.
(4) Enzyme N6-(dihydrolipoyl)lysine <=> Enzyme N6-(lipoyl)lysine. Enzyme N6-(dihydrolipoyl)lysine + NAD+ <=> Enzyme N6-(lipoyl)lysine + NADH + H+ (R07618, EC 1.8.1.4). Catalysed by dihydrolipoyl dehydrogenase: lpdA.

[Reaction sequence 2]
(1) Octanoyl-[acp] => [Lipoyl-carrier protein E2]-N6-octanoyl-L-lysine. Octanoyl-[acp] + Lipoyl-carrier protein E2 <=> [Lipoyl-carrier protein E2]-N6-octanoyl-L-lysine + Acyl-carrier protein (R12427, EC 2.3.1.181). Catalysed by lipoyl(octanoyl) transferase: lipB (JJJ15_01405).
(2) [Lipoyl-carrier protein E2]-N6-octanoyl-L-lysine => Enzyme N6-(dihydrolipoyl)lysine. [Lipoyl-carrier protein E2]-N6-octanoyl-L-lysine + [Fe-S] cluster scaffold protein carrying a [4Fe-4S]2+ cluster + 2 S-Adenosyl-L-methionine + 2 Reduced [2Fe-2S] ferredoxin + 8 H+ <=> Enzyme N6-(dihydrolipoyl)lysine + [Fe-S] cluster scaffold protein + 2 Hydrogen sulfide + 4 Fe2+ + 2 L-Methionine + 2 5'-Deoxyadenosine + 2 Oxidized [2Fe-2S] ferredoxin (R12423, EC 2.8.1.8). Catalysed by lipoyl synthase: JJJ15_01410.
(3) From the substrate of step 1: Octanoyl-[acp] => [Glycine cleavage system H]-N6-octanoyl-L-lysine. Octanoyl-[acp] + Glycine cleavage system H <=> [Glycine cleavage system H]-N6-octanoyl-L-lysine + Acyl-carrier protein (R12428, EC 2.3.1.181). Catalysed by lipoyl(octanoyl) transferase: lipB.
(4) [Glycine cleavage system H]-N6-octanoyl-L-lysine => Dihydrolipoylprotein. [Glycine cleavage system H]-N6-octanoyl-L-lysine + [Fe-S] cluster scaffold protein carrying a [4Fe-4S]2+ cluster + 2 S-Adenosyl-L-methionine + 2 Reduced [2Fe-2S] ferredoxin + 8 H+ <=> Dihydrolipoylprotein + [Fe-S] cluster scaffold protein + 2 Hydrogen sulfide + 4 Fe2+ + 2 L-Methionine + 2 5'-Deoxyadenosine + 2 Oxidized [2Fe-2S] ferredoxin (R12424, EC 2.8.1.8). Catalysed by lipoyl synthase: JJJ15_01410.

[Reaction sequence 3]
(1) Glycine + Lipoylprotein <=> [Protein]-S8-aminomethyldihydrolipoyllysine + CO2 (R03425, EC 1.4.4.2). Catalysed by glycine cleavage system P protein (glycine dehydrogenase): JJJ15_11925.
(2) [Protein]-S8-aminomethyldihydrolipoyllysine + Tetrahydrofolate <=> Dihydrolipoylprotein + 5,10-Methylenetetrahydrofolate + Ammonia (R04125, EC 2.1.2.10). Catalysed by glycine cleavage system T protein (aminomethyltransferase): JJJ15_11920.
(3) Dihydrolipoylprotein <=> Lipoylprotein. Dihydrolipoylprotein + NAD+ <=> Lipoylprotein + NADH + H+ (R03815, EC 1.8.1.4). Catalysed by dihydrolipoyl dehydrogenase: lpdA.
(4) From the substrate of step 2: Glycine + Tetrahydrofolate => Ammonia + 5,10-Methylenetetrahydrofolate. Glycine + Tetrahydrofolate + NAD+ <=> 5,10-Methylenetetrahydrofolate + Ammonia + CO2 + NADH + H+ (R01221, EC 1.4.1.27). Catalysed by glycine cleavage system P protein (glycine dehydrogenase): JJJ15_11925; dihydrolipoyl dehydrogenase: lpdA; glycine cleavage system T protein (aminomethyltransferase): JJJ15_11920; glycine cleavage system H protein: gcvH (JJJ15_11915).

[Further reactions]
  2-Oxoglutarate + Thiamin diphosphate => 3-Carboxy-1-hydroxypropyl-ThPP. 2-Oxoglutarate + Thiamin diphosphate <=> 3-Carboxy-1-hydroxypropyl-ThPP + CO2 (R00621, EC 1.2.4.2). Catalysed by multifunctional 2-oxoglutarate metabolism enzyme: JJJ15_11230.
  3-Carboxy-1-hydroxypropyl-ThPP + Enzyme N6-(lipoyl)lysine <=> [Dihydrolipoyllysine-residue succinyltransferase] S-succinyldihydrolipoyllysine + Thiamin diphosphate (R03316, EC 1.2.4.2). Catalysed by multifunctional 2-oxoglutarate metabolism enzyme: JJJ15_11230.
  [Dihydrolipoyllysine-residue succinyltransferase] S-succinyldihydrolipoyllysine => Succinyl-CoA + Enzyme N6-(dihydrolipoyl)lysine. Succinyl-CoA + Enzyme N6-(dihydrolipoyl)lysine <=> CoA + [Dihydrolipoyllysine-residue succinyltransferase] S-succinyldihydrolipoyllysine (R02570, EC 2.3.1.61). Catalysed by multifunctional 2-oxoglutarate metabolism enzyme: JJJ15_11230.

This pathway is Lipoic acid metabolism - Actinomyces sp. HMT897.
KEGG pathway acth00785
Class: Metabolism > Metabolism of cofactors and vitamins

[Modules complete in this genome]
  Glycine cleavage system (M00621)
  Pyruvate oxidation, pyruvate => acetyl-CoA (M00307)
  Lipoic acid biosynthesis, plants and bacteria, octanoyl-ACP => dihydrolipoyl-E2/H (M00881)
